AGORA2 Enterococcus faecalis T13: Fructose and mannose metabolism
Organism: Enterococcus faecalis T13
10 reactions and 8 genes.

reaction | equation | compartment | EC | gene rule | PMID
FBA2: D-Fructose 1-Phosphate D-Glyceraldehyde-3-Phosphate-Lyase | D-Fructose 1-phosphate <-> Dihydroxyacetone phosphate + D-Glyceraldehyde | cytosol | 4.1.2.13 | UMI_RS08280 | -
RMPA: Rhamnulose-1-phosphate aldolase | L-Rhamnulose 1-phosphate <-> Dihydroxyacetone phosphate + (S)-lactaldehyde | cytosol | 4.1.2.19 | UMI_RS05055 | -
HEX4: Hexokinase (D-Mannose:ATP) | ATP + D-Mannose -> ADP + H+ + D-Mannose 6-phosphate | cytosol | 2.7.1.1, 2.7.1.7 | - | -
MAN6PI: Mannose-6-Phosphate Isomerase | D-Mannose 6-phosphate <-> D-Fructose 6-phosphate | cytosol | 5.3.1.8 | UMI_RS13580 | -
M1PD: mannitol-1-phosphate 5-dehydrogenase | D-Mannitol 1-phosphate + NAD+ <-> D-Fructose 6-phosphate + H+ + NADH | cytosol | 1.1.1.17 | UMI_RS04945 | -
SBTPD: sorbitol-6-phosphate dehydrogenase | NAD+ + D-Sorbitol 6-phosphate <-> D-Fructose 6-phosphate + H+ + NADH | cytosol | 1.1.1.140 | UMI_RS03115 | -
PMANM: Phosphomannomutase | D-Mannose 1-phosphate <-> D-Mannose 6-phosphate | cytosol | 5.4.2.8 | UMI_RS13015 | -
HEX7: Hexokinase (D-Fructose:ATP) | ATP + D-Fructose -> ADP + D-Fructose 6-phosphate + H+ | cytosol | 2.7.1.1, 2.7.1.4 | - | -
RMI: L-rhamnose isomerase | L-Rhamnose <-> L-Rhamnulose | cytosol | 5.3.1.14 | UMI_RS05050 | -
RMK: rhamnulokinase | ATP + L-Rhamnulose -> ADP + H+ + L-Rhamnulose 1-phosphate | cytosol | 2.7.1.5 | UMI_RS05045 | -